One subsystem of Path2Models BMID000000142578, a genome-scale metabolic model of Desulfovibrio vulgaris (strain RCH1): 1 reaction and 1 gene.
The model assigns no subsystems; reactions are grouped by the KEGG pathway of their KEGG reaction, so a group may be only a fragment of its pathway. Arrows are two-way because the pipeline did not curate directions.

1. ATP:D-glucose 6-phosphotransferase, EC 2.7.1.1, 2.7.1.2
   H(+) + beta-D-glucose 6-phosphate(2-) + ADP <-> ATP + D-glucopyranose  (intracellular)
   Genes: Deval_0954

Subsystem: Butirosin and neomycin biosynthesis